Arginine and proline metabolism in Acinetobacter baumannii strain 470.2669
Subsystem of iCN718 strain model 470.2669, a genome-scale metabolic model of Acinetobacter baumannii strain 470.2669. It holds 18 reactions and 13 genes.

reaction | equation | compartment | EC | gene rule | PMID
AST: Arginine succinyltransferase | L-Arginine + Succinyl-CoA → Coenzyme A + H+ + N2-Succinyl-L-arginine | cytosol | 2.3.1.109 | ABAYE0353 | -
SADH: Succinylarginine dihydrolase | 2 H2O + 2 H+ + N2-Succinyl-L-arginine → CO2 + 2 Ammonium + N2-Succinyl-L-ornithine | cytosol | 3.5.3.23 | ABAYE0355 | -
SOTA: Succinylornithine transaminase | 2-Oxoglutarate + N2-Succinyl-L-ornithine → L-Glutamate + N2-Succinyl-L-glutamate 5-semialdehyde | cytosol | 2.6.1.81 | ABAYE0352 | -
P5CCD | L-Glutamate + H+ + Nicotinamide adenine dinucleotide - reduced → L-Glutamate 5-semialdehyde + Nicotinamide adenine dinucleotide + Phosphate | cytosol | - | putA | -
SGSAD: Succinylglutamic semialdehyde dehydrogenase | H2O + Nicotinamide adenine dinucleotide + N2-Succinyl-L-glutamate 5-semialdehyde → 2 H+ + Nicotinamide adenine dinucleotide - reduced + N2-Succinyl-L-glutamate | cytosol | 1.2.1.71 | ABAYE0354 | -
SGDS: Succinylglutamate desuccinylase | H2O + N2-Succinyl-L-glutamate → L-Glutamate + Succinate | cytosol | 3.5.1.96 | ABAYE0356 | -
ARGTRS: Arginyl-tRNA synthetase | L-Arginine + ATP C10H12N5O13P3 + TRNA(Arg) ⇌ AMP C10H12N5O7P + L-Arginyl-tRNA(Arg) + Diphosphate | cytosol | 6.1.1.19 | ABAYE3732 | -
PROD2: Proline dehydrogenase | Flavin adenine dinucleotide oxidized + L-Proline → 1-Pyrroline-5-carboxylate + Flavin adenine dinucleotide reduced + H+ | cytosol | 1.5.-.-, 1.5.99.8 | putA | -
P5CD: 1-pyrroline-5-carboxylate dehydrogenase | 1-Pyrroline-5-carboxylate + 2 H2O + Nicotinamide adenine dinucleotide → L-Glutamate + H+ + Nicotinamide adenine dinucleotide - reduced | cytosol | 1.2.1.88, 1.5.1.12 | putA | -
PROTRS: Prolyl-tRNA synthetase | ATP C10H12N5O13P3 + L-Proline + TRNA(Pro) → AMP C10H12N5O7P + Diphosphate + L-Prolyl-tRNA(Pro) | cytosol | 6.1.1.15 | ABAYE0663 | -
PHCD: L-1-pyrroline-3-hydroxy-5-carboxylate dehydrogenase | L 1 Pyrroline 3 hydroxy 5 carboxylate C5H6NO3 + 2 H2O + Nicotinamide adenine dinucleotide → L erythro 4 Hydroxyglutamate C5H8NO5 + H+ + Nicotinamide adenine dinucleotide - reduced | cytosol | 1.2.1.88, 1.5.1, 1.5.1.12 | putA | -
EHGLAT: L erythro 4 Hydroxyglutamate2 oxoglutarate aminotransferase | 2-Oxoglutarate + L erythro 4 Hydroxyglutamate C5H8NO5 → 4 Hydroxy 2 oxoglutarate C5H4O6 + L-Glutamate | cytosol | 2.6.1.23 | ABAYE0951 | -
P5CDEG | L erythro 4 Hydroxyglutamate C5H8NO5 + Nicotinamide adenine dinucleotide ⇌ L 4 Hydroxyglutamate semialdehyde + Nicotinamide adenine dinucleotide - reduced | cytosol | - | putA | -
PY5CCR | L 1 Pyrroline 3 hydroxy 5 carboxylate C5H6NO3 + Nicotinamide adenine dinucleotide - reduced → Trans 4 Hydroxy L proline + Nicotinamide adenine dinucleotide | cytosol | - | ABAYE2533 or ABAYE3151 | -
PY5CCR2 | L 1 Pyrroline 3 hydroxy 5 carboxylate C5H6NO3 + Nicotinamide adenine dinucleotide phosphate - reduced → Trans 4 Hydroxy L proline + Nicotinamide adenine dinucleotide phosphate | cytosol | - | ABAYE2533 or ABAYE3151 | -
PY5CDHE | L 1 Pyrroline 3 hydroxy 5 carboxylate C5H6NO3 + 2 H2O + Nicotinamide adenine dinucleotide phosphate → L erythro 4 Hydroxyglutamate C5H8NO5 + H+ + Nicotinamide adenine dinucleotide phosphate - reduced | cytosol | - | putA | -
CADH | Creatinine + H2O ⇌ Sarcosine + Urea CH4N2O | cytosol | - | p3ABAYE0029 | -
PROR | L-Proline ⇌ D-Proline | cytosol | - | ABAYE2385 | -